Protein export - Rhizobium sp. ACO-34A
KEGG pathway rhia03060
Organism: Rhizobium sp. ACO-34A (Prokaryotes > Bacteria > Alphaproteobacteria > Rhizobium)
Derived from the reference map by orthology, which does not show that the pathway is active here.
Only part of this genome's gene assignments is listed here.
Class: Genetic Information Processing > Folding, sorting and degradation

The protein export is the active transport of proteins from the cytoplasm to the exterior of the cell, or to the periplasmic compartment in Gram-negative bacteria. The sec dependent pathway is the general protein export system that transports newly synthesized proteins into or across the cell membrane. The translocation channel is formed from a conserved trimeric membrane protein complex, called the Sec61/SecY complex. The twin-arginine translocation (Tat) pathway is another protein transport system that transports folded proteins in bacteria, archaea, and chloroplasts. Many Tat systems comprise three functionally different membrane proteins, TatA, TatB, and TatC, but TatA and TatE seem to have overlapping functions, with TatA having by far the more important role.

Genes:
- ffs (ACO34A_01125): signal recognition particle 4.5S RNA [K01983]
- ACO34A_22165: signal recognition particle-docking protein FtsY [K03110]
- ACO34A_10200: protein translocase subunit SecDF [K12257]
